A KEGG organism pathway
Organism: Staphylococcus simulans (Prokaryotes > Bacteria > Bacilli > Staphylococcus) (part 6 of 6)
Derived from the reference map by orthology, which does not show that the pathway is active here.

[Further reactions]
- 3,4-Dihydroxymandelaldehyde <=> 3,4-Dihydroxyphenylethyleneglycol. 3,4-Dihydroxyphenylethyleneglycol + NAD+ <=> 3,4-Dihydroxymandelaldehyde + NADH + H+ (R04880, EC 1.1.1.1). Catalysed by acetaldehyde dehydrogenase / alcohol dehydrogenase: AL483_11645; alcohol dehydrogenase, propanol-preferring: AL483_10350.
- Creatinine <=> N-Methylhydantoin. Creatinine + H2O <=> N-Methylhydantoin + Ammonia (R02922, EC 3.5.4.21). Catalysed by cytosine/creatinine deaminase: AL483_10380.
- L-Glutamate 5-semialdehyde <=> L-Glutamate. L-Glutamate 5-semialdehyde + NAD+ + H2O <=> L-Glutamate + NADH + H+ (R00245, EC 1.2.1.88). Catalysed by 1-pyrroline-5-carboxylate dehydrogenase: pruA.
- 3'-Phosphoadenylyl sulfate <=> Adenylyl sulfate. 3'-Phosphoadenylyl sulfate + H2O <=> Adenylyl sulfate + Orthophosphate (R00508, EC 3.1.3.7). Catalysed by bifunctional oligoribonuclease and PAP phosphatase NrnA: AL483_03405.
- Lactose <=> alpha-D-Glucose + D-Galactose. Lactose + H2O <=> alpha-D-Glucose + D-Galactose (R01678, EC 3.2.1.23). Catalysed by beta-galactosidase: AL483_00020.
- Lactose <=> Lactose 6'-phosphate. Protein N(pi)-phospho-L-histidine + Lactose <=> Protein histidine + Lactose 6'-phosphate (R04393, EC 2.7.1.207). Catalysed by lactose PTS system EIIA component: AL483_06600.
- Lactose 6'-phosphate <=> D-Galactose 6-phosphate. Lactose 6'-phosphate + H2O <=> beta-D-Glucose + D-Galactose 6-phosphate (R03256, EC 3.2.1.85). Catalysed by 6-phospho-beta-galactosidase: AL483_06595.
- D-Galactose 6-phosphate <=> D-Tagatose 6-phosphate (R03240, EC 5.3.1.26). Catalysed by galactose-6-phosphate isomerase: AL483_06560, AL483_06565.
- Raffinose <=> Melibiose. Raffinose + H2O <=> Melibiose + D-Fructose (R02410, EC 3.2.1.26). Catalysed by beta-fructofuranosidase: AL483_02155, AL483_05050.
- Stachyose <=> D-Gal alpha 1->6D-Gal alpha 1->6D-Glucose. Stachyose + H2O <=> D-Gal alpha 1->6D-Gal alpha 1->6D-Glucose + D-Fructose (R03635, EC 3.2.1.26). Catalysed by beta-fructofuranosidase: AL483_02155, AL483_05050.
- sn-Glycerol 3-phosphate <=> Glycerone phosphate. sn-Glycerol 3-phosphate + NAD+ <=> Glycerone phosphate + NADH + H+ (R00842, EC 1.1.1.94). Catalysed by glycerol-3-phosphate dehydrogenase (NAD(P)+): AL483_04400.
- sn-Glycerol 3-phosphate <=> Glycerone phosphate. sn-Glycerol 3-phosphate + NADP+ <=> Glycerone phosphate + NADPH + H+ (R00844, EC 1.1.1.94). Catalysed by glycerol-3-phosphate dehydrogenase (NAD(P)+): AL483_04400.
- sn-Glycerol 3-phosphate <=> Glycerol. ATP + Glycerol <=> ADP + sn-Glycerol 3-phosphate (R00847, EC 2.7.1.30). Catalysed by glycerol kinase: glpK (AL483_05200).
- sn-Glycerol 3-phosphate <=> Glycerone phosphate. sn-Glycerol 3-phosphate + FAD <=> Glycerone phosphate + FADH2 (R00848, EC 1.1.5.3). Catalysed by glycerol-3-phosphate dehydrogenase: AL483_05195.
- sn-Glycerol 3-phosphate <=> 1-Acyl-sn-glycerol 3-phosphate. Acyl phosphate + sn-Glycerol 3-phosphate <=> 1-Acyl-sn-glycerol 3-phosphate + Orthophosphate (R12241, EC 2.3.1.275). Catalysed by acyl phosphate:glycerol-3-phosphate acyltransferase: plsY (AL483_04960).
- 1,2-Diacyl-sn-glycerol <=> Phosphatidate. ATP + 1,2-Diacyl-sn-glycerol <=> ADP + Phosphatidate (R02240, EC 2.7.1.107). Catalysed by diacylglycerol kinase (ATP): AL483_02440.
- 1,2-Diacyl-sn-glycerol <=> 3-D-Glucosyl-1,2-diacylglycerol. UDP-glucose + 1,2-Diacyl-sn-glycerol <=> UDP + 3-D-Glucosyl-1,2-diacylglycerol (R02689, EC 2.4.1.315). Catalysed by processive 1,2-diacylglycerol beta-glucosyltransferase: AL483_06885.
- 3-D-Glucosyl-1,2-diacylglycerol <=> Diglucosyldiacylglycerol. 3-D-Glucosyl-1,2-diacylglycerol + UDP-glucose <=> Diglucosyldiacylglycerol + UDP (R04377, EC 2.4.1.315). Catalysed by processive 1,2-diacylglycerol beta-glucosyltransferase: AL483_06885.
- Diglucosyldiacylglycerol <=> Glycerophosphoglycoglycerolipid. Phosphatidylglycerol + Diglucosyldiacylglycerol <=> 1,2-Diacyl-sn-glycerol + Glycerophosphoglycoglycerolipid (R05081, EC 2.7.8.20). Catalysed by lipoteichoic acid synthase: AL483_08000.
- alpha-Kojibiosyldiacylglycerol <=> Glycerophosphoglycoglycerolipid. Phosphatidylglycerol + alpha-Kojibiosyldiacylglycerol <=> 1,2-Diacyl-sn-glycerol + Glycerophosphoglycoglycerolipid (R10849, EC 2.7.8.20). Catalysed by lipoteichoic acid synthase: AL483_08000.
- N-Acetyl-D-glucosamine 6-phosphate <=> D-Glucosamine 6-phosphate. N-Acetyl-D-glucosamine 6-phosphate + H2O <=> D-Glucosamine 6-phosphate + Acetate (R02059, EC 3.5.1.25). Catalysed by N-acetylglucosamine-6-phosphate deacetylase: nagA (AL483_10820), nagA (AL483_12010).
- N-Acetyl-D-glucosamine 6-phosphate <=> N-Acetyl-D-mannosamine 6-phosphate (R02087, EC 5.1.3.9). Catalysed by N-acylglucosamine-6-phosphate 2-epimerase: AL483_10470.
- N-Acetyl-D-glucosamine 6-phosphate <=> N-Acetylmuramic acid 6-phosphate. (R)-Lactate + N-Acetyl-D-glucosamine 6-phosphate <=> N-Acetylmuramic acid 6-phosphate + H2O (R08555, EC 4.2.1.126). Catalysed by N-acetylmuramic acid 6-phosphate etherase: murQ (AL483_11665).
- CDP-diacylglycerol <=> Phosphatidylglycerophosphate. CDP-diacylglycerol + sn-Glycerol 3-phosphate <=> CMP + Phosphatidylglycerophosphate (R01801, EC 2.7.8.5). Catalysed by CDP-diacylglycerol---glycerol-3-phosphate 3-phosphatidyltransferase: pgsA (AL483_05325).
- Phosphatidylglycerophosphate <=> Phosphatidylglycerol. Phosphatidylglycerophosphate + H2O <=> Phosphatidylglycerol + Orthophosphate (R02029, EC 3.1.3.27). Catalysed by phosphatidylglycerophosphatase: AL483_03830.
- Cardiolipin <=> Phosphatidylglycerol. 2 Phosphatidylglycerol <=> Cardiolipin + Glycerol (R07390, EC 2.7.8.-). Catalysed by cardiolipin synthase A/B: cls (AL483_01930), cls (AL483_05140).
- D-Glucose 6-phosphate <=> D-Glucose. ATP + D-Glucose <=> ADP + D-Glucose 6-phosphate (R00299, EC 2.7.1.2). Catalysed by glucokinase: AL483_04080.
- D-Glucose 6-phosphate <=> D-Fructose 6-phosphate (R00771, EC 5.3.1.9). Catalysed by glucose-6-phosphate isomerase: AL483_07125.
- D-Ornithine <=> 5-Amino-2-oxopentanoic acid. D-Ornithine + 2-Oxo acid <=> 5-Amino-2-oxopentanoic acid + D-Amino acid (R02459, EC 2.6.1.21). Catalysed by D-alanine transaminase: dat.
- Lactosylceramide <=> Glucosylceramide. Lactosylceramide + H2O <=> Glucosylceramide + D-Galactose (R03355, EC 3.2.1.23). Catalysed by beta-galactosidase: AL483_00020.
- Glutathione <=> Cys-Gly. Glutathione + H2O <=> Cys-Gly + L-Glutamate (R00494, EC 3.4.19.13). Catalysed by gamma-glutamyltranspeptidase / glutathione hydrolase: AL483_11140.
- Cys-Gly <=> Glycine + L-Cysteine. Cys-Gly + H2O <=> L-Cysteine + Glycine (R00899, EC 3.4.11.1). Catalysed by leucyl aminopeptidase: AL483_07240.
- Glutathione <=> (5-L-Glutamyl)-L-amino acid. Glutathione + L-Amino acid <=> Cys-Gly + (5-L-Glutamyl)-L-amino acid (R01262, EC 2.3.2.2). Catalysed by gamma-glutamyltranspeptidase / glutathione hydrolase: AL483_11140.
- R-S-Glutathione <=> R-S-Cysteinylglycine. R-S-Glutathione + H2O <=> R-S-Cysteinylglycine + L-Glutamate (R03916, EC 2.3.2.2). Catalysed by gamma-glutamyltranspeptidase / glutathione hydrolase: AL483_11140.
- R-S-Cysteinylglycine <=> S-Substituted L-cysteine. R-S-Cysteinylglycine + H2O <=> S-Substituted L-cysteine + Glycine (R04951, EC 3.4.11.1). Catalysed by leucyl aminopeptidase: AL483_07240.
- Glutathione disulfide <=> Glutathione. Hydrogen peroxide + 2 Glutathione <=> Glutathione disulfide + 2 H2O (R00274, EC 1.11.1.9). Catalysed by glutathione peroxidase: AL483_05170.
- Nitroalkane <=> Nitrite. Ethylnitronate + Oxygen + Reduced FMN <=> Acetaldehyde + Nitrite + FMN + H2O (R00025, EC 1.13.12.16). Catalysed by nitronate monooxygenase: AL483_07345.
- 4-Hydroxy-2-oxoglutarate <=> Glyoxylate. 4-Hydroxy-2-oxoglutarate <=> Pyruvate + Glyoxylate (R00470, EC 4.1.3.42). Catalysed by 2-dehydro-3-deoxyphosphogluconate aldolase / (4S)-4-hydroxy-2-oxoglutarate aldolase: AL483_12130.
- L-Asparagine <=> L-Aspartate. L-Asparagine + H2O <=> L-Aspartate + Ammonia (R00485, EC 3.5.1.1). Catalysed by L-asparaginase: AL483_04380.
- Formamide <=> Ammonia. Formamide + H2O <=> Formate + Ammonia (R00524, EC 3.5.1.49). Catalysed by formamidase: AL483_11625.
- ITP <=> IMP. ITP + H2O <=> IMP + Diphosphate (R00720, EC 3.6.1.66). Catalysed by XTP/dITP diphosphohydrolase: AL483_06105.
- ITP <=> IDP. ATP + IDP <=> ADP + ITP (R00722, EC 2.7.4.6). Catalysed by nucleoside-diphosphate kinase: AL483_04425.
- Ethanol <=> Acetaldehyde. Ethanol + NAD+ <=> Acetaldehyde + NADH + H+ (R00754, EC 1.1.1.1). Catalysed by acetaldehyde dehydrogenase / alcohol dehydrogenase: AL483_11645; alcohol dehydrogenase, propanol-preferring: AL483_10350.
- D-Sorbitol <=> D-Fructose. D-Sorbitol + NAD+ <=> D-Fructose + NADH + H+ (R00875, EC 1.1.1.14). Catalysed by L-iditol 2-dehydrogenase: AL483_10855.
- D-Ribose <=> D-Ribose 5-phosphate. ATP + D-Ribose <=> ADP + D-Ribose 5-phosphate (R01051, EC 2.7.1.15). Catalysed by ribokinase: rbsK (AL483_10425).
- ADP-ribose <=> D-Ribose 5-phosphate. ADP-ribose + H2O <=> AMP + D-Ribose 5-phosphate (R01054, EC 3.6.1.13, 3.6.1.-). Catalysed by ADP-ribose diphosphatase: AL483_04305.
- Butanal <=> Butanoyl-CoA. Butanal + CoA + NAD+ <=> Butanoyl-CoA + NADH + H+ (R01172, EC 1.2.1.10). Catalysed by acetaldehyde dehydrogenase / alcohol dehydrogenase: AL483_11645.
- Butanoylphosphate <=> Butanoyl-CoA. Butanoyl-CoA + Orthophosphate <=> CoA + Butanoylphosphate (R01174, EC 2.3.1.19). Catalysed by phosphate butyryltransferase: AL483_04220.
- O-Acetyl-L-homoserine <=> L-Homocysteine. O-Acetyl-L-homoserine + Hydrogen sulfide <=> L-Homocysteine + Acetate (R01287, EC 2.5.1.49). Catalysed by O-acetylhomoserine (thiol)-lyase: AL483_04915.
- 2-Oxosuccinamate <=> Oxaloacetate. 2-Oxosuccinamate + H2O <=> Oxaloacetate + Ammonia (R00348, EC 3.5.1.3). Catalysed by omega-amidase: AL483_02180.
- Acyl-[acyl-carrier protein] <=> trans-2,3-Dehydroacyl-[acyl-carrier protein]. Acyl-[acyl-carrier protein] + NADP+ <=> trans-2,3-Dehydroacyl-[acyl-carrier protein] + NADPH + H+ (R01404, EC 1.3.1.10). Catalysed by enoyl-[acyl-carrier protein] reductase I: fabI.
- 5-Methylcytosine <=> Thymine. 5-Methylcytosine + H2O <=> Thymine + Ammonia (R01411, EC 3.5.4.1). Catalysed by cytosine/creatinine deaminase: AL483_10380.
- Butanoylphosphate <=> Butanoic acid. ATP + Butanoic acid <=> ADP + Butanoylphosphate (R01688, EC 2.7.2.7). Catalysed by butyrate kinase: buk (AL483_04230).
- (R)-S-Lactoylglutathione <=> (R)-Lactate. (R)-S-Lactoylglutathione + H2O <=> Glutathione + (R)-Lactate (R01736, EC 3.1.2.6). Catalysed by hydroxyacylglutathione hydrolase: AL483_04090.
- O-Acetyl-L-homoserine <=> L-Homoserine. Acetyl-CoA + L-Homoserine <=> CoA + O-Acetyl-L-homoserine (R01776, EC 2.3.1.31). Catalysed by homoserine O-succinyltransferase/O-acetyltransferase: AL483_04910.
- O-Acetyl-L-homoserine <=> L-Homocysteine. O-Acetyl-L-homoserine + Thiosulfate + Thioredoxin + H+ <=> L-Homocysteine + Sulfite + Thioredoxin disulfide + Acetate (R02026). Catalysed by O-acetylhomoserine (thiol)-lyase: AL483_04915.
- Imidazole-4-acetaldehyde <=> Imidazole-4-acetate. Imidazole-4-acetaldehyde + NAD+ + H2O <=> Imidazole-4-acetate + NADH + H+ (R04065, EC 1.2.1.3). Catalysed by aldehyde dehydrogenase (NAD+): AL483_01750, AL483_11865.
- D-Mannitol 1-phosphate <=> D-Fructose 6-phosphate. D-Mannitol 1-phosphate + NAD+ <=> D-Fructose 6-phosphate + NADH + H+ (R00758, EC 1.1.1.17). Catalysed by mannitol-1-phosphate 5-dehydrogenase: AL483_01570.
- Nicotinamide-beta-riboside <=> Nicotinamide. Nicotinamide-beta-riboside + Orthophosphate <=> Nicotinamide + alpha-D-Ribose 1-phosphate (R02294, EC 2.4.2.1). Catalysed by purine-nucleoside phosphorylase: deoD.
- Nicotinamide D-ribonucleotide <=> NAD+. ATP + Nicotinamide D-ribonucleotide <=> Diphosphate + NAD+ (R00137, EC 2.7.7.18). Catalysed by nicotinate-nucleotide adenylyltransferase: AL483_03850.
- Deoxycytidine <=> Deoxyuridine. Deoxycytidine + H2O <=> Deoxyuridine + Ammonia (R02485, EC 3.5.4.5). Catalysed by cytidine deaminase: cdd.
- Deoxyuridine <=> dUMP. ATP + Deoxyuridine <=> ADP + dUMP (R02099, EC 2.7.1.21). Catalysed by thymidine kinase: AL483_01765.
- Deoxyuridine <=> Uracil. Deoxyuridine + Orthophosphate <=> Uracil + 2-Deoxy-D-ribose 1-phosphate (R02484, EC 2.4.2.2, 2.4.2.1). Catalysed by pyrimidine-nucleoside phosphorylase: deoA; purine-nucleoside phosphorylase: deoD.
- (R)-S-Lactoylglutathione <=> Methylglyoxal. (R)-S-Lactoylglutathione <=> Glutathione + Methylglyoxal (R02530, EC 4.4.1.5). Catalysed by lactoylglutathione lyase: AL483_06095.
- Mannitol <=> D-Mannitol 1-phosphate. Protein N(pi)-phospho-L-histidine + Mannitol <=> Protein histidine + D-Mannitol 1-phosphate (R02704, EC 2.7.1.197). Catalysed by mannitol PTS system EIIA component: AL483_01575; mannitol PTS system EIICBA or EIICB component: AL483_01585.
- beta-D-Fructose 6-phosphate <=> alpha-D-Glucose 6-phosphate. alpha-D-Glucose 6-phosphate <=> beta-D-Fructose 6-phosphate (R02740, EC 5.3.1.9). Catalysed by glucose-6-phosphate isomerase: AL483_07125.
- 2-Deoxy-D-ribose 1-phosphate <=> 2-Deoxy-D-ribose 5-phosphate (R02749, EC 5.4.2.7). Catalysed by phosphopentomutase: deoB.
- 2-Deoxy-D-ribose 5-phosphate <=> D-Glyceraldehyde 3-phosphate. 2-Deoxy-D-ribose 5-phosphate <=> D-Glyceraldehyde 3-phosphate + Acetaldehyde (R01066, EC 4.1.2.4). Catalysed by deoxyribose-phosphate aldolase: deoC (AL483_01680).
- 2-Deoxy-D-ribose 5-phosphate <=> Deoxyribose. 2-Deoxy-D-ribose 5-phosphate + ADP <=> Deoxyribose + ATP (R02750, EC 2.7.1.15). Catalysed by ribokinase: rbsK.
- 3-Oxoacyl-[acyl-carrier protein] <=> (3R)-3-Hydroxyacyl-[acyl-carrier protein]. (3R)-3-Hydroxyacyl-[acyl-carrier protein] + NADP+ <=> 3-Oxoacyl-[acyl-carrier protein] + NADPH + H+ (R02767, EC 1.1.1.100). Catalysed by 3-oxoacyl-[acyl-carrier protein] reductase: AL483_05340, AL483_05645, AL483_11030.
- (3R)-3-Hydroxyacyl-[acyl-carrier protein] <=> trans-2,3-Dehydroacyl-[acyl-carrier protein]. (3R)-3-Hydroxyacyl-[acyl-carrier protein] <=> trans-2,3-Dehydroacyl-[acyl-carrier protein] + H2O (R10208, EC 4.2.1.59). Catalysed by 3-hydroxyacyl-[acyl-carrier-protein] dehydratase: fabZ.
- UDP-N-acetylmuramoyl-L-alanine <=> UDP-N-acetylmuramoyl-L-alanyl-D-glutamate. ATP + UDP-N-acetylmuramoyl-L-alanine + D-Glutamate <=> ADP + Orthophosphate + UDP-N-acetylmuramoyl-L-alanyl-D-glutamate (R02783, EC 6.3.2.9). Catalysed by UDP-N-acetylmuramoylalanine--D-glutamate ligase: AL483_06005.
- UDP-N-acetylmuramoyl-L-alanyl-D-glutamate <=> UDP-N-acetylmuramoyl-L-alanyl-gamma-D-glutamyl-L-lysine. ATP + UDP-N-acetylmuramoyl-L-alanyl-D-glutamate + L-Lysine <=> ADP + Orthophosphate + UDP-N-acetylmuramoyl-L-alanyl-gamma-D-glutamyl-L-lysine (R02786, EC 6.3.2.7). Catalysed by UDP-N-acetylmuramoyl-L-alanyl-D-glutamate-L-lysine ligase: AL483_06880.
- UDP-N-acetylmuramoyl-L-alanyl-gamma-D-glutamyl-L-lysine <=> UDPMurNAc(oyl-L-Ala-D-gamma-Glu-L-Lys-D-Ala-D-Ala). ATP + UDP-N-acetylmuramoyl-L-alanyl-gamma-D-glutamyl-L-lysine + D-Alanyl-D-alanine <=> ADP + Orthophosphate + UDPMurNAc(oyl-L-Ala-D-gamma-Glu-L-Lys-D-Ala-D-Ala) (R04573, EC 6.3.2.10). Catalysed by UDP-N-acetylmuramoyl-tripeptide--D-alanyl-D-alanine ligase: AL483_01970, AL483_10995.
- UDPMurNAc(oyl-L-Ala-D-gamma-Glu-L-Lys-D-Ala-D-Ala) <=> MurAc(oyl-L-Ala-D-gamma-Glu-L-Lys-D-Ala-D-Ala)-diphospho-undecaprenol. UDPMurNAc(oyl-L-Ala-D-gamma-Glu-L-Lys-D-Ala-D-Ala) + di-trans,poly-cis-Undecaprenyl phosphate <=> UMP + MurAc(oyl-L-Ala-D-gamma-Glu-L-Lys-D-Ala-D-Ala)-diphospho-undecaprenol (R05629, EC 2.7.8.13). Catalysed by phospho-N-acetylmuramoyl-pentapeptide-transferase: AL483_06010.
- MurAc(oyl-L-Ala-D-gamma-Glu-L-Lys-D-Ala-D-Ala)-diphospho-undecaprenol <=> Undecaprenyl-diphospho-N-acetylmuramoyl-(N-acetylglucosamine)-L-alanyl-gamma-D-glutamyl-L-lysyl-D-alanyl-D-alanine. MurAc(oyl-L-Ala-D-gamma-Glu-L-Lys-D-Ala-D-Ala)-diphospho-undecaprenol + UDP-N-acetyl-alpha-D-glucosamine <=> Undecaprenyl-diphospho-N-acetylmuramoyl-(N-acetylglucosamine)-L-alanyl-gamma-D-glutamyl-L-lysyl-D-alanyl-D-alanine + UDP (R05662, EC 2.4.1.227). Catalysed by UDP-N-acetylglucosamine--N-acetylmuramyl-(pentapeptide) pyrophosphoryl-undecaprenol N-acetylglucosamine transferase: AL483_04625.
- Undecaprenyl-diphospho-N-acetylmuramoyl-(N-acetylglucosamine)-L-alanyl-gamma-D-glutamyl-L-lysyl-D-alanyl-D-alanine <=> Undecaprenyl-diphospho-N-acetylmuramoyl-(N-acetylglucosamine)-L-alanyl-D-isoglutaminyl-L-lysyl-D-alanyl-D-alanine. ATP + Undecaprenyl-diphospho-N-acetylmuramoyl-(N-acetylglucosamine)-L-alanyl-gamma-D-glutamyl-L-lysyl-D-alanyl-D-alanine + Ammonia <=> ADP + Orthophosphate + Undecaprenyl-diphospho-N-acetylmuramoyl-(N-acetylglucosamine)-L-alanyl-D-isoglutaminyl-L-lysyl-D-alanyl-D-alanine (R05030, EC 6.3.5.13). Catalysed by lipid II isoglutaminyl synthase (glutamine-hydrolysing): AL483_02465; lipid II isoglutaminyl synthase (glutamine-hydrolysing): AL483_02460.
- Undecaprenyl-diphospho-N-acetylmuramoyl-(N-acetylglucosamine)-L-alanyl-D-isoglutaminyl-L-lysyl-D-alanyl-D-alanine <=> Undecaprenyl-diphospho-N-acetylmuramoyl-(N-acetylglucosamine)-L-alanyl-D-isoglutaminyl-L-lysyl-(glycyl)-D-alanyl-D-alanine. Glycyl-tRNA(Gly) + Undecaprenyl-diphospho-N-acetylmuramoyl-(N-acetylglucosamine)-L-alanyl-D-isoglutaminyl-L-lysyl-D-alanyl-D-alanine <=> tRNA(Gly) + Undecaprenyl-diphospho-N-acetylmuramoyl-(N-acetylglucosamine)-L-alanyl-D-isoglutaminyl-L-lysyl-(glycyl)-D-alanyl-D-alanine (R08776, EC 2.3.2.16). Catalysed by peptidoglycan pentaglycine glycine transferase (the first glycine): AL483_01080.
- Undecaprenyl-diphospho-N-acetylmuramoyl-(N-acetylglucosamine)-L-alanyl-D-isoglutaminyl-L-lysyl-(glycyl)-D-alanyl-D-alanine <=> Undecaprenyl-diphospho-N-acetylmuramoyl-(N-acetylglucosamine)-L-alanyl-D-isoglutaminyl-L-lysyl-(glycyl)3-D-alanyl-D-alanine. 2 Glycyl-tRNA(Gly) + Undecaprenyl-diphospho-N-acetylmuramoyl-(N-acetylglucosamine)-L-alanyl-D-isoglutaminyl-L-lysyl-(glycyl)-D-alanyl-D-alanine <=> 2 tRNA(Gly) + Undecaprenyl-diphospho-N-acetylmuramoyl-(N-acetylglucosamine)-L-alanyl-D-isoglutaminyl-L-lysyl-(glycyl)3-D-alanyl-D-alanine (R08777, EC 2.3.2.17). Catalysed by peptidoglycan pentaglycine glycine transferase (the second and third glycine): AL483_04840.
- Undecaprenyl-diphospho-N-acetylmuramoyl-(N-acetylglucosamine)-L-alanyl-D-isoglutaminyl-L-lysyl-(glycyl)3-D-alanyl-D-alanine <=> Undecaprenyl-diphospho-N-acetylmuramoyl-(N-acetylglucosamine)-L-alanyl-D-isoglutaminyl-L-lysyl-(glycyl)5-D-alanyl-D-alanine. 2 Glycyl-tRNA(Gly) + Undecaprenyl-diphospho-N-acetylmuramoyl-(N-acetylglucosamine)-L-alanyl-D-isoglutaminyl-L-lysyl-(glycyl)3-D-alanyl-D-alanine <=> 2 tRNA(Gly) + Undecaprenyl-diphospho-N-acetylmuramoyl-(N-acetylglucosamine)-L-alanyl-D-isoglutaminyl-L-lysyl-(glycyl)5-D-alanyl-D-alanine (R08778, EC 2.3.2.18). Catalysed by peptidoglycan pentaglycine glycine transferase (the fourth and fifth glycine): AL483_04835.
- XTP <=> Xanthosine 5'-phosphate. XTP + H2O <=> Xanthosine 5'-phosphate + Diphosphate (R02720, EC 3.6.1.66). Catalysed by XTP/dITP diphosphohydrolase: AL483_06105.
- Pantetheine <=> Pantetheine 4'-phosphate. ATP + Pantetheine <=> ADP + Pantetheine 4'-phosphate (R02971, EC 2.7.1.33). Catalysed by type II pantothenate kinase: AL483_01705.
- 3-Mercaptolactate <=> Mercaptopyruvate. 3-Mercaptolactate + NAD+ <=> Mercaptopyruvate + NADH + H+ (R03104, EC 1.1.1.27). Catalysed by L-lactate dehydrogenase: AL483_03120, AL483_08125.
- UDP-N-acetylmuramoyl-L-alanine <=> UDP-N-acetylmuramate. ATP + UDP-N-acetylmuramate + L-Alanine <=> ADP + Orthophosphate + UDP-N-acetylmuramoyl-L-alanine (R03193, EC 6.3.2.8). Catalysed by UDP-N-acetylmuramate--alanine ligase: AL483_03225.
- 4-Trimethylammoniobutanal <=> 4-Trimethylammoniobutanoate. 4-Trimethylammoniobutanal + NAD+ + H2O <=> 4-Trimethylammoniobutanoate + NADH + H+ (R03283, EC 1.2.1.3). Catalysed by aldehyde dehydrogenase (NAD+): AL483_01750, AL483_11865.
- 2',3'-Cyclic AMP <=> 3'-AMP. 2',3'-Cyclic AMP + H2O <=> 3'-AMP (R03537, EC 3.1.4.16). Catalysed by 2',3'-cyclic-nucleotide 2'-phosphodiesterase / 3'-nucleotidase: AL483_08670; 2',3'-cyclic-nucleotide 2'-phosphodiesterase: AL483_05290.
- 3'-AMP <=> Adenosine. 3'-AMP + H2O <=> Adenosine + Orthophosphate (R01562, EC 3.1.3.6). Catalysed by 2',3'-cyclic-nucleotide 2'-phosphodiesterase / 3'-nucleotidase: AL483_08670.
- 2',3'-Cyclic UMP <=> 3'-UMP. 2',3'-Cyclic UMP + H2O <=> 3'-UMP (R03538, EC 3.1.4.16). Catalysed by 2',3'-cyclic-nucleotide 2'-phosphodiesterase / 3'-nucleotidase: AL483_08670; 2',3'-cyclic-nucleotide 2'-phosphodiesterase: AL483_05290.
- 3'-UMP <=> Uridine. 3'-UMP + H2O <=> Uridine + Orthophosphate (R01877, EC 3.1.3.6). Catalysed by 2',3'-cyclic-nucleotide 2'-phosphodiesterase / 3'-nucleotidase: AL483_08670.
- Carbamate <=> Carbamoyl phosphate. ATP + Carbamate <=> ADP + Carbamoyl phosphate (R01395, EC 2.7.2.2, 6.3.5.5). Catalysed by carbamate kinase: arcC; carbamoyl-phosphate synthase large subunit: AL483_05880; carbamoyl-phosphate synthase small subunit: AL483_05885.
- L-Selenocysteine <=> L-Alanine + Hydrogen selenide. L-Selenocysteine + Reduced acceptor <=> Hydrogen selenide + L-Alanine + Acceptor (R03599, EC 4.4.1.16). Catalysed by cysteine desulfurase / selenocysteine lyase: AL483_07365.
- Glutaminyl-tRNA <=> L-Glutamyl-tRNA(Gln). Glutaminyl-tRNA + L-Glutamate + Orthophosphate + ADP <=> L-Glutamyl-tRNA(Gln) + L-Glutamine + ATP + H2O (R03905, EC 6.3.5.7). Catalysed by aspartyl-tRNA(Asn)/glutamyl-tRNA(Gln) amidotransferase subunit A: gatA (AL483_02430); aspartyl-tRNA(Asn)/glutamyl-tRNA(Gln) amidotransferase subunit B: AL483_02435; aspartyl-tRNA(Asn)/glutamyl-tRNA(Gln) amidotransferase subunit C: AL483_02425.
- L-Glutamyl-tRNA(Gln) <=> L-Glutamate. ATP + L-Glutamate + tRNA(Gln) <=> AMP + Diphosphate + L-Glutamyl-tRNA(Gln) (R03651, EC 6.1.1.24). Catalysed by nondiscriminating glutamyl-tRNA synthetase: AL483_08925.
- 2',3'-Cyclic CMP <=> 3'-CMP. 2',3'-Cyclic CMP + H2O <=> 3'-CMP (R03929, EC 3.1.4.16). Catalysed by 2',3'-cyclic-nucleotide 2'-phosphodiesterase / 3'-nucleotidase: AL483_08670; 2',3'-cyclic-nucleotide 2'-phosphodiesterase: AL483_05290.
- 3'-CMP <=> Cytidine. 3'-CMP + H2O <=> Cytidine + Orthophosphate (R02370, EC 3.1.3.6). Catalysed by 2',3'-cyclic-nucleotide 2'-phosphodiesterase / 3'-nucleotidase: AL483_08670.
- 5-Hydroxyindoleacetaldehyde <=> 5-Hydroxyindoleacetate. 5-Hydroxyindoleacetaldehyde + NAD+ + H2O <=> 5-Hydroxyindoleacetate + H+ + NADH (R04903, EC 1.2.1.3). Catalysed by aldehyde dehydrogenase (NAD+): AL483_01750, AL483_11865.
- L-Selenocystathionine <=> Selenohomocysteine. L-Selenocystathionine + H2O <=> Selenohomocysteine + Ammonia + Pyruvate (R04941, EC 4.4.1.13). Catalysed by cysteine-S-conjugate beta-lyase: AL483_09795.
- Selenohomocysteine <=> L-Selenomethionine. Selenohomocysteine + 5-Methyltetrahydropteroyltri-L-glutamate <=> L-Selenomethionine + Tetrahydropteroyltri-L-glutamate (R09365, EC 2.1.1.13, 2.1.1.14). Catalysed by 5-methyltetrahydropteroyltriglutamate--homocysteine methyltransferase: metE; methionine synthase / methylenetetrahydrofolate reductase (NADH): AL483_09800.
- L-Selenomethionine <=> Selenomethionyl-tRNA(Met). ATP + L-Selenomethionine + tRNA(Met) <=> AMP + Diphosphate + Selenomethionyl-tRNA(Met) (R04773, EC 6.1.1.10). Catalysed by methionyl-tRNA synthetase: AL483_09220.
- D-Urobilinogen <=> Bilirubin beta-diglucuronide. Bilirubin beta-diglucuronide + 2 H2O + 3 Reduced acceptor <=> D-Urobilinogen + 2 D-Glucuronate + 3 Acceptor (R04979, EC 3.2.1.31). Catalysed by beta-glucuronidase: AL483_12160.
- 2',3'-Cyclic GMP <=> Guanosine 3'-phosphate. 2',3'-Cyclic GMP + H2O <=> Guanosine 3'-phosphate (R05135, EC 3.1.4.16). Catalysed by 2',3'-cyclic-nucleotide 2'-phosphodiesterase / 3'-nucleotidase: AL483_08670; 2',3'-cyclic-nucleotide 2'-phosphodiesterase: AL483_05290.
- Guanosine 3'-phosphate <=> Guanosine. Guanosine 3'-phosphate + H2O <=> Guanosine + Orthophosphate (R02148, EC 3.1.3.6). Catalysed by 2',3'-cyclic-nucleotide 2'-phosphodiesterase / 3'-nucleotidase: AL483_08670.
- trans-3-Chloroacrylic acid <=> trans-3-Chloroallyl aldehyde. trans-3-Chloroallyl aldehyde + H2O <=> trans-3-Chloroacrylic acid + 2 H+ (R05237, EC 1.2.1.3). Catalysed by aldehyde dehydrogenase (NAD+): AL483_01750, AL483_11865.
- trans-3-Chloroallyl aldehyde <=> trans-3-Chloro-2-propene-1-ol. trans-3-Chloro-2-propene-1-ol + NAD+ <=> trans-3-Chloroallyl aldehyde + NADH + H+ (R05233, EC 1.1.1.1). Catalysed by acetaldehyde dehydrogenase / alcohol dehydrogenase: AL483_11645; alcohol dehydrogenase, propanol-preferring: AL483_10350.
- cis-3-Chloroacrylic acid <=> cis-3-Chloroallyl aldehyde. cis-3-Chloroallyl aldehyde + H2O <=> cis-3-Chloroacrylic acid + 2 H+ (R05238, EC 1.2.1.3). Catalysed by aldehyde dehydrogenase (NAD+): AL483_01750, AL483_11865.
- cis-3-Chloroallyl aldehyde <=> cis-3-Chloro-2-propene-1-ol. cis-3-Chloro-2-propene-1-ol + NAD+ <=> cis-3-Chloroallyl aldehyde + NADH + H+ (R05234, EC 1.1.1.1). Catalysed by acetaldehyde dehydrogenase / alcohol dehydrogenase: AL483_11645; alcohol dehydrogenase, propanol-preferring: AL483_10350.
- Chloroacetic acid <=> Chloroacetaldehyde. Chloroacetaldehyde + NAD+ + H2O <=> Chloroacetic acid + NADH + H+ (R05286, EC 1.2.1.3). Catalysed by aldehyde dehydrogenase (NAD+): AL483_01750, AL483_11865.
- 4-Chlorocatechol <=> 5-Chloro-2-hydroxymuconic semialdehyde. 4-Chlorocatechol + Oxygen <=> 5-Chloro-2-hydroxymuconic semialdehyde (R05406, EC 1.13.11.2). Catalysed by catechol 2,3-dioxygenase: AL483_05945, AL483_09630.
- L-Allothreonine <=> Glycine. L-Allothreonine <=> Glycine + Acetaldehyde (R06171, EC 4.1.2.48). Catalysed by threonine aldolase: AL483_02205.
- (R)-Lipoate <=> Lipoyl-AMP. ATP + (R)-Lipoate <=> Diphosphate + Lipoyl-AMP (R07770, EC 6.3.1.20). Catalysed by lipoate---protein ligase: AL483_06725.
- (S)-2-Aminobutanoate <=> 2-Oxobutanoate. (S)-2-Aminobutanoate + 2-Oxoglutarate <=> 2-Oxobutanoate + L-Glutamate (R10991, EC 2.6.1.42). Catalysed by branched-chain amino acid aminotransferase: AL483_08780.
- (R)-Lipoate <=> Enzyme N6-(lipoyl)lysine. ATP + (R)-Lipoate + [Lipoyl-carrier protein]-L-lysine <=> Protein N6-(lipoyl)lysine + AMP + Diphosphate (R11143, EC 6.3.1.20). Catalysed by lipoate---protein ligase: AL483_06725.
- Acyl-[acyl-carrier protein] <=> Acyl phosphate. Acyl-[acyl-carrier protein] + Orthophosphate <=> Acyl phosphate + Acyl-carrier protein (R12240, EC 2.3.1.274). Catalysed by phosphate acyltransferase: AL483_05655.
- (R)-Lipoate <=> Lipoylprotein. ATP + (R)-Lipoate + Glycine cleavage system H <=> Lipoylprotein + AMP + Diphosphate (R12433, EC 6.3.1.20). Catalysed by lipoate---protein ligase: AL483_06725.
- Dihydrolipoate <=> Dihydrolipoyl-AMP. ATP + Dihydrolipoate <=> Dihydrolipoyl-AMP + Diphosphate (R12434). Catalysed by lipoate---protein ligase: AL483_06725.
- Acyl-[acyl-carrier protein] + Malonyl-[acyl-carrier protein] <=> 3-Oxoacyl-[acyl-carrier protein] + CO2 + Acyl-carrier protein (R02768, EC 2.3.1.179). Catalysed by 3-oxoacyl-[acyl-carrier-protein] synthase II: fabF.

[Other genes on the map]
- atpF (AL483_01825): ATP synthase F0 subunit [K02109]
- AL483_01835: F0F1 ATP synthase subunit alpha [K02111; EC 7.1.2.2, 7.2.2.1]
- atpD (AL483_01845): F0F1 ATP synthase subunit beta [K02112; EC 7.1.2.2, 7.2.2.1]
- AL483_01830: F0F1 ATP synthase subunit delta [K02113]
- AL483_01850: F0F1 ATP synthase subunit epsilon [K02114]
- AL483_01840: F0F1 ATP synthase subunit gamma [K02115]
- nagB (AL483_08715): glucosamine-6-phosphate deaminase [K02564; EC 3.5.99.6]
- AL483_10465: glucosamine-6-phosphate deaminase [K02564; EC 3.5.99.6]
- AL483_07245: NAD(P)/FAD-dependent oxidoreductase [K03885; EC 1.6.5.9]
- AL483_02545: glycosyltransferase [K04478; EC 2.4.99.28]
- AL483_04510: penicillin-binding protein [K05366; EC 2.4.99.28, 3.4.16.4]
- AL483_08395: DUF1958 domain-containing protein [K07258; EC 3.4.16.4]
- AL483_10355: hypothetical protein [K07258; EC 3.4.16.4]
- AL483_10385: DUF1958 domain-containing protein [K07258; EC 3.4.16.4]
- AL483_01670: hypothetical protein [K07260; EC 3.4.17.14]
- AL483_09815: N-succinyldiaminopimelate aminotransferase [K08969; EC 2.6.1.117]
- AL483_03270: penicillin-binding protein [K12551; EC 2.4.99.28]
- AL483_06015: PASTA domain-containing protein [K12552; EC 3.4.-.-]
- AL483_04060: penicillin-binding protein 2 [K12553; EC 3.4.-.-]
- AL483_02355: aldehyde dehydrogenase [K25072; EC 1.2.99.10, 1.2.99.-]
- AL483_07095: FAA hydrolase family protein [K29029; EC 5.3.2.2]

This pathway is Metabolic pathways - Staphylococcus simulans.
KEGG pathway ssif01100

[Modules complete in this genome]
- Valine/isoleucine biosynthesis, pyruvate => valine / 2-oxobutanoate => isoleucine (M00019)
- Cysteine biosynthesis, serine => cysteine (M00021)
- Tryptophan biosynthesis, chorismate => tryptophan (M00023)
- Riboflavin biosynthesis, plants and bacteria, GTP => riboflavin/FMN/FAD (M00125)
- C10-C20 isoprenoid biosynthesis, bacteria (M00364)
- De novo purine biosynthesis, PRPP + glutamine => IMP (M00048)
- Adenine ribonucleotide biosynthesis, IMP => ADP,ATP (M00049)
- Guanine ribonucleotide biosynthesis, IMP => GDP,GTP (M00050)
- Pyrimidine ribonucleotide biosynthesis, UMP => UDP/UTP,CDP/CTP (M00052)
- Deoxyribonucleotide biosynthesis, ADP/GDP/CDP/UDP => dATP/dGTP/dCTP/dUTP (M00053)
- C1-unit interconversion, prokaryotes (M00140)
- Formaldehyde assimilation, ribulose monophosphate pathway (M00345)
- Histidine degradation, histidine => N-formiminoglutamate => glutamate (M00045)
- Citrate cycle, first carbon oxidation, oxaloacetate => 2-oxoglutarate (M00010)
- Citrate cycle, second carbon oxidation, 2-oxoglutarate => oxaloacetate (M00011)
- Glycolysis, core module involving three-carbon compounds (M00002)
- Gluconeogenesis, oxaloacetate => fructose-6P (M00003)
- PRPP biosynthesis, ribose-5P => PRPP (M00005)
- Pentose phosphate pathway, oxidative phase, glucose-6P => ribulose-5P (M00006)
- Glycolysis (Embden-Meyerhof pathway), glucose => pyruvate (M00001)
- NAD biosynthesis, aspartate => quinolinate => NAD (M00115)
- Menaquinone biosynthesis, chorismate (+ polyprenyl-PP) => menaquinol (M00116)
- Pentose phosphate pathway, non-oxidative phase, fructose-6P => ribose-5P (M00007)
- Citrate cycle (TCA cycle, Krebs cycle) (M00009)
- Threonine biosynthesis, aspartate => homoserine => threonine (M00018)
- Coenzyme A biosynthesis, pantothenate => CoA (M00120)
- Assimilatory sulfate reduction, sulfate => H2S (M00176)
- UDP-Glc biosynthesis, Glc => UDP-Glc (M00549)
- Betaine biosynthesis, choline => betaine (M00555)
- Glycine cleavage system (M00621)
- Galactose degradation, Leloir pathway, galactose => alpha-D-glucose-1P (M00632)
- Cytochrome aa3-600 menaquinol oxidase (M00416)
- UDP-Gal biosynthesis, Gal => UDP-Gal (M00554)
- Isoleucine biosynthesis, threonine => 2-oxobutanoate => isoleucine (M00570)
- F-type ATPase, prokaryotes and chloroplasts (M00157)
- Phosphate acetyltransferase-acetate kinase pathway, acetyl-CoA => acetate (M00579)
- Pentose phosphate pathway, archaea, fructose-6P => ribose-5P (M00580)
- Leucine biosynthesis, 2-oxoisovalerate => 2-oxoisocaproate (M00432)
- Fatty acid biosynthesis, initiation (M00082)
- Fatty acid biosynthesis, elongation (M00083)
- Pyruvate oxidation, pyruvate => acetyl-CoA (M00307)
- Arginine biosynthesis, ornithine => arginine (M00844)
- Staphyloferrin A biosynthesis, L-ornithine => staphyloferrin A (M00876)
- Lipoic acid biosynthesis, animals and bacteria, octanoyl-ACP => dihydrolipoyl-H => dihydrolipoyl-E2 (M00883)
- Molybdenum cofactor biosynthesis, GTP => molybdenum cofactor (M00880)
- Proline degradation, proline => glutamate (M00970)
- Proline metabolism (M00972)
- Heme biosynthesis, bacteria, glutamyl-tRNA => coproporphyrin III => heme (M00926)
- UDP-GlcNAc biosynthesis, prokaryotes, Fru-6P => UDP-GlcNAc (M00909)
- Pyridoxal phosphate biosynthesis, R5P + glyceraldehyde-3P + glutamine => pyridoxal-P (M00916)
- Thiamine salvage pathway, HMP/HET => TMP (M00899)
- UDP-MurNAc biosynthesis, Fru-6P => UDP-MurNAc (M00995)
- PreQ1 biosynthesis, GTP => 7-Aminomethyl-7-deazaguanine (M00988)

[Related pathways]
- Glycolysis / Gluconeogenesis; Citrate cycle (TCA cycle); Pentose phosphate pathway; Pentose and glucuronate interconversions; Fructose and mannose metabolism; Galactose metabolism; Ascorbate and aldarate metabolism; Fatty acid biosynthesis; Fatty acid degradation; Ubiquinone and other terpenoid-quinone biosynthesis; Oxidative phosphorylation; Arginine biosynthesis; Purine metabolism; Pyrimidine metabolism; Alanine, aspartate and glutamate metabolism; Glycine, serine and threonine metabolism; Monobactam biosynthesis; Cysteine and methionine metabolism; Valine, leucine and isoleucine degradation; Valine, leucine and isoleucine biosynthesis; Lysine biosynthesis; Lysine degradation; Arginine and proline metabolism; Histidine metabolism; Tyrosine metabolism; Phenylalanine metabolism; Benzoate degradation; Tryptophan metabolism; Phenylalanine, tyrosine and tryptophan biosynthesis; Novobiocin biosynthesis; beta-Alanine metabolism; Taurine and hypotaurine metabolism; Selenocompound metabolism; Cyanoamino acid metabolism; D-Amino acid metabolism; Glutathione metabolism; Starch and sucrose metabolism; Other glycan degradation; Amino sugar and nucleotide sugar metabolism; Streptomycin biosynthesis; O-Antigen nucleotide sugar biosynthesis; O-Antigen repeat unit biosynthesis; Exopolysaccharide biosynthesis; Peptidoglycan biosynthesis; Teichoic acid biosynthesis; Glycerolipid metabolism; Inositol phosphate metabolism; Glycerophospholipid metabolism; Pyruvate metabolism; Dioxin degradation; Xylene degradation; Chloroalkane and chloroalkene degradation; Naphthalene degradation; Glyoxylate and dicarboxylate metabolism; Propanoate metabolism; Butanoate metabolism; C5-Branched dibasic acid metabolism; One carbon pool by folate; Methane metabolism; Carbon fixation by Calvin cycle; Other carbon fixation pathways; Thiamine metabolism; Riboflavin metabolism; Vitamin B6 metabolism; Nicotinate and nicotinamide metabolism; Pantothenate and CoA biosynthesis; Biotin metabolism; Lipoic acid metabolism; Folate biosynthesis; Porphyrin metabolism; Terpenoid backbone biosynthesis; Carotenoid biosynthesis; Nitrogen metabolism; Sulfur metabolism; Biosynthesis of various other secondary metabolites; Biosynthesis of various plant secondary metabolites
